One subsystem of 879307.3 (emmamglass/Gardnerella_Pangenome), a genome-scale metabolic model of Gardnerella vaginalis 315-A: 14 reactions and 14 genes.
The model file names no subsystems; reactions are grouped by the subsystem or pathway that their identifiers have in BiGG, VMH, KEGG or MetaCyc, so a group may be only a fragment of its pathway.
Identifiers like gdj:Gdia_1396 are KEGG genes, often of other species, which seem to stand in for this genome's matching genes.

1. chitobiose N-acetylglucosaminohydrolase, EC 3.2.1.52
   Chitobiose + H2O <=> 2 N-Acetyl-beta-D-glucosamine  (cytosol)
   Genes: gdj:Gdia_1396 or vig:BKP57_05100 or air:NCTC12972_01135 or acel:acsn021_26320

2. Udp-4-Deoxy-4-Formamido-L-Arabinose:Undecaprenyl-Phosphate 4-Deoxy-4-Formamido-L-Arabinosyltransferase, EC 2.4.2.-, 2.7.8.30
   UDP-L-Ara4FN + H+ + Undecaprenylphosphate <=> Undecaprenyl phosphate alpha-L-Ara4FN + UDP  (cytosol)
   Genes: pmai:CF386_10915

3. [1,4-(N-Acetyl-beta-D-glucosaminyl)]n glycanohydrolase, EC 3.2.1.14
   H2O <=> N-Acetyl-D-glucosaminide  (cytosol)
   Genes: roc:HF520_08005

4. [1,4-(N-Acetyl-beta-D-glucosaminyl)]n glycanohydrolase, EC 3.2.1.14
   H2O => N-Acetyl-beta-D-glucosamine  (cytosol)
   Genes: roc:HF520_08005

5. UDP-N-acetylmuramate:NADP+ oxidoreductase, EC 1.1.1.158, 1.3.1.98
   NADP + UDP-MurNAc <=> NADPH + H+ + UDP-N-acetylglucosamine enolpyruvate  (cytosol)
   Genes: gvh:HMPREF9231_0227

6. UDP-N-acetylmuramate:NADP+ oxidoreductase, EC 1.1.1.158, 1.3.1.98
   UDP-MurNAc + NAD <=> NADH + H+ + UDP-N-acetylglucosamine enolpyruvate  (cytosol)
   Genes: gvh:HMPREF9231_0227

7. N-Acetyl-D-glucosamine-6-phosphate amidohydrolase, EC 3.5.1.25
   N-Acetyl-D-glucosamine 6-phosphate + H2O <=> Acetate + D-Glucosamine phosphate  (cytosol)
   Genes: gvh:HMPREF9231_0061

8. Glucosamine-Phosphate N-Acetyltransferase, EC 2.3.1.4
   Acetyl-CoA + D-Glucosamine phosphate => CoA + H+ + N-Acetyl-D-glucosamine 6-phosphate  (cytosol)
   Genes: taa:NMY3_00921

9. N-Acetyl-D-glucosamine 6-phosphate 2-epimerase, EC 5.1.3.9
   N-Acetyl-D-glucosamine 6-phosphate <=> N-Acetylmannosamine 6-phosphate  (cytosol)
   Genes: gvg:HMPREF0421_20175

10. D-Glucosamine-6-Phosphate Aminohydrolase (Ketol Isomerizing), EC 3.5.99.6
   H2O + D-Glucosamine phosphate <=> NH3 + 6-O-phosphonato-beta-D-fructofuranose  (cytosol)
   Genes: gvh:HMPREF9231_0060

11. Phosphoglucosamine Mutase, EC 5.4.2.10
   D-Glucosamine phosphate <=> D-Glucosamine1-phosphate  (cytosol)
   Genes: gvh:HMPREF9231_1123

12. Glucosamine-1-Phosphate N-Acetyltransferase, EC 2.3.1.157
   D-Glucosamine1-phosphate + Acetyl-CoA => CoA + H+ + N-Acetyl-D-glucosamine1-phosphate  (cytosol)
   Genes: gvh:HMPREF9231_0599

13. Udp-N-Acetylglucosamine Diphosphorylase, EC 2.7.7.23
   N-Acetyl-D-glucosamine1-phosphate + UTP <=> PPi + UDP-N-acetylglucosamine  (cytosol)
   Genes: gvh:HMPREF9231_0599

14. Phosphoenolpyruvate:Udp-N-Acetyl-D-Glucosamine 1-Carboxyvinyl-Transferase, EC 2.5.1.7
   UDP-N-acetylglucosamine + Phosphoenolpyruvate => UDP-N-acetylglucosamine enolpyruvate + Phosphate  (cytosol)
   Genes: gvh:HMPREF9231_1225

Genes: gdj:Gdia_1396, vig:BKP57_05100, air:NCTC12972_01135, acel:acsn021_26320, gvh:HMPREF9231_0061, gvh:HMPREF9231_0599, pmai:CF386_10915, gvh:HMPREF9231_1225, gvg:HMPREF0421_20175, taa:NMY3_00921, gvh:HMPREF9231_0060, gvh:HMPREF9231_1123, roc:HF520_08005, gvh:HMPREF9231_0227

Subsystem: Amino sugar and nucleotide sugar metabolism